AGORA2 Escherichia coli EC1845: Aminobenzoate degradation
Organism: Escherichia coli EC1845
4 reactions and 7 genes.

- 4-hydroxybenzoate + proton ⇌ Carbon dioxide + Phenol in the cytosol. 4 hydroxybenzoate carboxy lyase phenol forming, encoded by ECEC1845_RS01585. MetaNetX MNXR7063.
- 4-nitrophenyl phosphate(2-) + Water → proton + hydrogenphosphate + 4-Hydroxynitrobenzene, p-Nitrophenol in the cytosol. 4-Nitrophenyl phosphate phosphohydrolase (EC 3.1.3.1, 3.1.3.2, 3.1.3.41), encoded by (WP_001301493.1 or ECEC1845_RS23000) or (WP_000985542.1 or WP_000114290.1). MetaNetX MNXR6332.
- anthranilate + ATP ⇌ N-Adenylylanthranilate + Diphosphate in the cytosol. ATP:anthranilate N-adenylyltransferase, encoded by ECEC1845_RS24215.
- Benzamide + Water → benzoate + Ammonium in the cytosol. Acylamide aminohydrolase (EC 3.5.1.4), encoded by ECEC1845_RS23810. MetaNetX MNXR93869.

Genes: ECEC1845_RS01585, WP_001301493.1, ECEC1845_RS23000, WP_000985542.1, WP_000114290.1, ECEC1845_RS24215, ECEC1845_RS23810